One subsystem of Generated by homology with MetaCyc database (JunGeng/Microbiota-D3), a genome-scale metabolic model of Bacteroides fragilis YCH46: 3 reactions and 4 genes.

1. glycerol-3-phosphate dehydrogenase, EC 1.1.1.94
   glycerone phosphate + NADH-P-OR-NOP + H+ → sn-glycerol 3-phosphate + NAD(P)+  (system)
   Genes: YP_101087.1

2. 1-acylglycerol-3-phosphate acyltransferase;lysophosphatidate acyltransferase;acyl-[acp]:1-acyl-sn-glycerol-3-phosphate 2-O-acyltransferase;1-acyl-sn-gylcerol-3-phosphate acyl transferase, EC 2.3.1.51
   Acyl-[acyl-carrier protein] + ACYL-SN-GLYCEROL-3P → Acyl carrier protein + 1-acyl-2-hexadecenoyl-sn-glycero-3-phosphate  (system)
   Genes: YP_100427.1

3. phosphatidate cytidylyltransferase;CTP:phosphatidate cytidyltransferase;CDP-diacylglycerol synthase, EC 2.7.7.41
   CTP + 1-acyl-2-hexadecenoyl-sn-glycero-3-phosphate + H+ → CDP-DAG + diphosphate  (system)
   Genes: YP_098058.1 or YP_100864.1

Subsystem: CDP-diacylglycerol biosynthesis III